Transport reactions in Homo sapiens (part 4 of 23)
Subsystem of blankName (saracardoso/Metabolic_Models), a genome-scale metabolic model of Homo sapiens. It holds 4034 reactions and 586 genes.

470. MAR05603
   alanine [extracellular] + glutamine [cytosol] + Na+ [extracellular] => alanine [cytosol] + glutamine [extracellular] + Na+ [cytosol]
   Genes: SLC7A6 or SLC1A5
   Evidence: PMID 14770309, 14770310
   MetaNetX MNXR95688

471. MAR05618
   alanine [cytosol] + glutamine [extracellular] + Na+ [extracellular] => alanine [extracellular] + glutamine [cytosol] + Na+ [cytosol]
   Genes: SLC7A6 or SLC1A5
   Evidence: PMID 14770309, 14770310
   MetaNetX MNXR100246

472. MAR05604
   alanine [extracellular] + Na+ [extracellular] + serine [cytosol] => alanine [cytosol] + Na+ [cytosol] + serine [extracellular]
   Genes: SLC7A6 or SLC1A5 or SLC1A4
   Evidence: PMID 14770309, 14770310
   MetaNetX MNXR95694 Closed in the default model.

473. MAR05633
   alanine [cytosol] + Na+ [extracellular] + serine [extracellular] => alanine [extracellular] + Na+ [cytosol] + serine [cytosol]
   Genes: SLC7A6 or SLC1A5 or SLC1A4
   Evidence: PMID 14770309, 14770310
   MetaNetX MNXR104330 Closed in the default model.

474. MAR05605
   alanine [extracellular] + methionine [cytosol] + Na+ [extracellular] => alanine [cytosol] + methionine [extracellular] + Na+ [cytosol]
   Genes: SLC7A6 or SLC7A5
   Evidence: PMID 14770309, 14770310
   MetaNetX MNXR105630

475. MAR05648
   alanine [cytosol] + methionine [extracellular] + Na+ [extracellular] => alanine [extracellular] + methionine [cytosol] + Na+ [cytosol]
   Genes: SLC7A6 or SLC7A5
   Evidence: PMID 14770309, 14770310
   MetaNetX MNXR105660

476. MAR05606
   alanine [extracellular] + Na+ [extracellular] + tryptophan [cytosol] => alanine [cytosol] + Na+ [cytosol] + tryptophan [extracellular]
   Genes: SLC7A6 or SLC7A5
   Evidence: PMID 14770309, 14770310
   MetaNetX MNXR105631

477. MAR05663
   alanine [cytosol] + Na+ [extracellular] + tryptophan [extracellular] => alanine [extracellular] + Na+ [cytosol] + tryptophan [cytosol]
   Genes: SLC7A6 or SLC7A5
   Evidence: PMID 14770309, 14770310
   MetaNetX MNXR105675

478. MAR05607
   alanine [extracellular] + Na+ [extracellular] + phenylalanine [cytosol] => alanine [cytosol] + Na+ [cytosol] + phenylalanine [extracellular]
   Genes: SLC7A6 or SLC7A5
   Evidence: PMID 14770309, 14770310
   MetaNetX MNXR105632

479. MAR05678
   alanine [cytosol] + Na+ [extracellular] + phenylalanine [extracellular] => alanine [extracellular] + Na+ [cytosol] + phenylalanine [cytosol]
   Genes: SLC7A6
   Evidence: PMID 14770309, 14770310
   MetaNetX MNXR105690 Closed in the default model.

480. MAR05608
   alanine [extracellular] + Na+ [extracellular] + tyrosine [cytosol] => alanine [cytosol] + Na+ [cytosol] + tyrosine [extracellular]
   Genes: SLC7A6 or SLC7A5
   Evidence: PMID 14770309, 14770310
   MetaNetX MNXR105633

481. MAR05693
   alanine [cytosol] + Na+ [extracellular] + tyrosine [extracellular] => alanine [extracellular] + Na+ [cytosol] + tyrosine [cytosol]
   Genes: SLC7A6
   Evidence: PMID 14770309, 14770310
   MetaNetX MNXR105705 Closed in the default model.

482. MAR05609
   alanine [extracellular] + cysteine [cytosol] + Na+ [extracellular] => alanine [cytosol] + cysteine [extracellular] + Na+ [cytosol]
   Genes: SLC7A6 or SLC1A5 or SLC1A4
   Evidence: PMID 14770309, 14770310
   MetaNetX MNXR95683 Closed in the default model.

483. MAR05708
   alanine [cytosol] + cysteine [extracellular] + Na+ [extracellular] => alanine [extracellular] + cysteine [cytosol] + Na+ [cytosol]
   Genes: SLC7A6 or SLC1A5 or SLC1A4
   Evidence: PMID 14770309, 14770310
   MetaNetX MNXR96987 Closed in the default model.

484. MAR05610
   alanine [extracellular] + leucine [cytosol] + Na+ [extracellular] => alanine [cytosol] + leucine [extracellular] + Na+ [cytosol]
   Genes: SLC7A6 or SLC7A5
   Evidence: PMID 14770309, 14770310
   MetaNetX MNXR105634

485. MAR05723
   alanine [cytosol] + leucine [extracellular] + Na+ [extracellular] => alanine [extracellular] + leucine [cytosol] + Na+ [cytosol]
   Genes: SLC7A6
   Evidence: PMID 14770309, 14770310
   MetaNetX MNXR105730 Closed in the default model.

486. MAR05611
   alanine [extracellular] + Na+ [extracellular] + proline [cytosol] => alanine [cytosol] + Na+ [cytosol] + proline [extracellular]
   Genes: SLC7A6 or SLC7A5
   Evidence: PMID 14770309, 14770310
   MetaNetX MNXR105635

487. MAR05738
   alanine [cytosol] + Na+ [extracellular] + proline [extracellular] => alanine [extracellular] + Na+ [cytosol] + proline [cytosol]
   Genes: SLC7A6
   Evidence: PMID 14770309, 14770310
   MetaNetX MNXR105745 Closed in the default model.

488. MAR05612
   alanine [extracellular] + asparagine [cytosol] + Na+ [extracellular] => alanine [cytosol] + asparagine [extracellular] + Na+ [cytosol]
   Genes: SLC7A6 or SLC1A5
   Evidence: PMID 14770309, 14770310
   MetaNetX MNXR95680

489. MAR05753
   alanine [cytosol] + asparagine [extracellular] + Na+ [extracellular] => alanine [extracellular] + asparagine [cytosol] + Na+ [cytosol]
   Genes: SLC7A6 or SLC1A5
   Evidence: PMID 14770309, 14770310
   MetaNetX MNXR96052

490. MAR05613
   alanine [extracellular] + Na+ [extracellular] + valine [cytosol] => alanine [cytosol] + Na+ [cytosol] + valine [extracellular]
   Genes: SLC7A6 or SLC7A5
   Evidence: PMID 14770309, 14770310
   MetaNetX MNXR105636

491. MAR05768
   alanine [cytosol] + Na+ [extracellular] + valine [extracellular] => alanine [extracellular] + Na+ [cytosol] + valine [cytosol]
   Genes: SLC7A6
   Evidence: PMID 14770309, 14770310
   MetaNetX MNXR105770 Closed in the default model.

492. MAR05614
   alanine [extracellular] + Na+ [extracellular] + threonine [cytosol] => alanine [cytosol] + Na+ [cytosol] + threonine [extracellular]
   Genes: SLC7A6 or SLC1A5 or SLC1A4
   Evidence: PMID 14770309, 14770310
   MetaNetX MNXR95700 Closed in the default model.

493. MAR05783
   alanine [cytosol] + Na+ [extracellular] + threonine [extracellular] => alanine [extracellular] + Na+ [cytosol] + threonine [cytosol]
   Genes: SLC7A6 or SLC1A5 or SLC1A4
   Evidence: PMID 14770309, 14770310
   MetaNetX MNXR104835 Closed in the default model.

494. MAR05615
   alanine [extracellular] + homoserine [cytosol] + Na+ [extracellular] => alanine [cytosol] + homoserine [extracellular] + Na+ [cytosol]
   Genes: SLC7A6 or SLC7A5
   Evidence: PMID 14770309, 14770310
   MetaNetX MNXR105637

495. MAR05798
   alanine [cytosol] + homoserine [extracellular] + Na+ [extracellular] => alanine [extracellular] + homoserine [cytosol] + Na+ [cytosol]
   Genes: SLC7A6
   Evidence: PMID 14770309, 14770310
   MetaNetX MNXR105795 Closed in the default model.

496. MAR05616
   alanine [extracellular] + isoleucine [cytosol] + Na+ [extracellular] => alanine [cytosol] + isoleucine [extracellular] + Na+ [cytosol]
   Genes: SLC7A6 or SLC7A5
   Evidence: PMID 14770309, 14770310
   MetaNetX MNXR105638

497. MAR05813
   alanine [cytosol] + isoleucine [extracellular] + Na+ [extracellular] => alanine [extracellular] + isoleucine [cytosol] + Na+ [cytosol]
   Genes: SLC7A6
   Evidence: PMID 14770309, 14770310
   MetaNetX MNXR105810 Closed in the default model.

498. MAR05832
   alanine [extracellular] + lysine [cytosol] + Na+ [extracellular] => alanine [cytosol] + lysine [extracellular] + Na+ [cytosol]
   Genes: SLC7A6
   Evidence: PMID 14770309, 14770310
   MetaNetX MNXR105829 Closed in the default model.

499. MAR05908
   alanine [cytosol] + lysine [extracellular] => alanine [extracellular] + lysine [cytosol]
   Genes: SLC7A9 and SLC7A6 and SLC3A1
   Evidence: PMID 14770309, 14770310
   MetaNetX MNXR105904 Closed in the default model.

500. MAR05833
   alanine [extracellular] + arginine [cytosol] + Na+ [extracellular] => alanine [cytosol] + arginine [extracellular] + Na+ [cytosol]
   Genes: SLC7A6
   Evidence: PMID 14770309, 14770310
   MetaNetX MNXR105830 Closed in the default model.

501. MAR05924
   alanine [cytosol] + arginine [extracellular] => alanine [extracellular] + arginine [cytosol]
   Genes: SLC7A9 and SLC7A6 and SLC3A1
   Evidence: PMID 14770309, 14770310
   MetaNetX MNXR105920 Closed in the default model.

502. MAR05834
   alanine [extracellular] + Na+ [extracellular] + ornithine [cytosol] => alanine [cytosol] + Na+ [cytosol] + ornithine [extracellular]
   Genes: SLC7A6
   Evidence: PMID 14770309, 14770310
   MetaNetX MNXR105831 Closed in the default model.

503. MAR05940
   alanine [cytosol] + ornithine [extracellular] => alanine [extracellular] + ornithine [cytosol]
   Genes: SLC7A9 and SLC7A6 and SLC3A1
   Evidence: PMID 14770309, 14770310 Closed in the default model.

504. MAR05835
   alanine [extracellular] + histidine [cytosol] + Na+ [extracellular] => alanine [cytosol] + histidine [extracellular] + Na+ [cytosol]
   Genes: SLC7A6
   Evidence: PMID 14770309, 14770310
   MetaNetX MNXR105832 Closed in the default model.

505. MAR05956
   alanine [cytosol] + histidine [extracellular] => alanine [extracellular] + histidine [cytosol]
   Genes: SLC7A9 and SLC7A6 and SLC3A1
   Evidence: PMID 14770309, 14770310
   MetaNetX MNXR105950 Closed in the default model.

506. MAR05836
   alanine [extracellular] + citrulline [cytosol] + Na+ [extracellular] => alanine [cytosol] + citrulline [extracellular] + Na+ [cytosol]
   Genes: SLC7A6
   Evidence: PMID 14770309, 14770310
   MetaNetX MNXR105833 Closed in the default model.

507. MAR05972
   alanine [cytosol] + citrulline [extracellular] => alanine [extracellular] + citrulline [cytosol]
   Genes: SLC7A9 and SLC7A6 and SLC3A1
   Evidence: PMID 14770309, 14770310
   MetaNetX MNXR105966 Closed in the default model.

508. MAR06372
   alanine [extracellular] + H+ [extracellular] => alanine [cytosol] + H+ [cytosol]
   Genes: SLC36A1 or SLC36A4 or SLC36A3 or SLC36A2
   Evidence: PMID 12748860
   MetaNetX MNXR95704 Closed in the default model.

509. MAR05113
   alanine [cytosol] => alanine [mitochondria]
   Genes: SFXN1
   Evidence: PMID 30442778
   MetaNetX MNXR95706 Closed in the default model.

510. MAR04790
   alanine [cytosol] => alanine [peroxisome] Closed in the default model.

511. L-Alanine Reversible Transport via Proton Symport, Lysosomal
   alanine [lysosome] + H+ [lysosome] <=> alanine [cytosol] + H+ [cytosol]
   Genes: SLC36A1
   Evidence: PMID 11390972, 11959859
   MetaNetX MNXR95704

512. Transport of L-Cystine in Exchange of L-Alanine by B0, +At Transporter
   alanine [cytosol] + cystine [extracellular] => alanine [extracellular] + cystine [cytosol]
   Genes: SLC7A9 and SLC3A1
   Evidence: PMID 10958334, 19184091, 18195088, 11546643
   MetaNetX MNXR97011 Closed in the default model.

513. MAR09605
   alanine [extracellular] + H+ [cytosol] + Na+ [extracellular] => alanine [cytosol] + H+ [extracellular] + Na+ [cytosol]
   Genes: SLC38A5 Closed in the default model.

514. Transport of Alanine by Y+Lat1 Or Y+Lat2 with Symporter of H
   alanine [extracellular] + arginine [cytosol] + H+ [extracellular] => alanine [cytosol] + arginine [extracellular] + H+ [cytosol]
   Genes: (SLC7A6 and SLC3A2) or (SLC7A7 and SLC3A2)
   Evidence: PMID 11546643, 18195088
   MetaNetX MNXR95707 Closed in the default model.

515. MAR05068
   arginine [extracellular] => arginine [cytosol]
   Genes: SLC7A2 or SLC38A4 or SLC7A1 or SLC7A3
   Evidence: PMID 17466261, 7718542, 10049700, 10072483, 10391915, 10574970, 11004451, 11311135, 11389679, 11557028, 11564694, 11742812, 11827462, 12117417, 12824232, 14574404, 14770310, 7690540, 9751058, 9759917, 12883891, 16288981, 1904693, 4424190, 6432599, 9868191, 15465786, 16082501
   MetaNetX MNXR95951 Closed in the default model.

516. MAR05578
   arginine [cytosol] + lysine [extracellular] <=> arginine [extracellular] + lysine [cytosol]
   Genes: SLC7A6 or SLC7A5 or SLC3A2
   Evidence: PMID 14770309, 14770310
   MetaNetX MNXR95944

517. MAR05582
   arginine [cytosol] + ornithine [extracellular] <=> arginine [extracellular] + ornithine [cytosol]
   Genes: SLC7A6 or SLC7A5
   Evidence: PMID 14770309, 14770310
   MetaNetX MNXR95946

518. MAR05583
   arginine [cytosol] + histidine [extracellular] <=> arginine [extracellular] + histidine [cytosol]
   Genes: SLC7A6 or SLC7A5
   Evidence: PMID 14770309, 14770310
   MetaNetX MNXR105610

519. MAR05584
   arginine [cytosol] + citrulline [extracellular] <=> arginine [extracellular] + citrulline [cytosol]
   Genes: SLC7A6 or SLC7A5
   Evidence: PMID 14770309, 14770310
   MetaNetX MNXR105611

520. MAR05923
   arginine [extracellular] + glycine [cytosol] => arginine [cytosol] + glycine [extracellular]
   Genes: SLC7A9 and SLC7A6 and SLC3A1
   Evidence: PMID 14770309, 14770310
   MetaNetX MNXR105919 Closed in the default model.

521. MAR05828
   arginine [cytosol] + glycine [extracellular] + Na+ [extracellular] => arginine [extracellular] + glycine [cytosol] + Na+ [cytosol]
   Genes: SLC7A6
   Evidence: PMID 14770309, 14770310
   MetaNetX MNXR105825 Closed in the default model.

522. MAR05925
   arginine [extracellular] + glutamine [cytosol] => arginine [cytosol] + glutamine [extracellular]
   Genes: SLC7A9 and SLC7A6 and SLC3A1
   Evidence: PMID 14770309, 14770310
   MetaNetX MNXR105921 Closed in the default model.

523. MAR05838
   arginine [cytosol] + glutamine [extracellular] + Na+ [extracellular] => arginine [extracellular] + glutamine [cytosol] + Na+ [cytosol]
   Genes: SLC7A6
   Evidence: PMID 14770309, 14770310
   MetaNetX MNXR105835 Closed in the default model.

524. MAR05926
   arginine [extracellular] + serine [cytosol] => arginine [cytosol] + serine [extracellular]
   Genes: SLC7A9 and SLC7A6 and SLC3A1
   Evidence: PMID 14770309, 14770310
   MetaNetX MNXR105922 Closed in the default model.

525. MAR05843
   arginine [cytosol] + Na+ [extracellular] + serine [extracellular] => arginine [extracellular] + Na+ [cytosol] + serine [cytosol]
   Genes: SLC7A6
   Evidence: PMID 14770309, 14770310
   MetaNetX MNXR105839 Closed in the default model.

526. MAR05927
   arginine [extracellular] + methionine [cytosol] => arginine [cytosol] + methionine [extracellular]
   Genes: SLC7A9 and SLC7A6 and SLC3A1
   Evidence: PMID 14770309, 14770310
   MetaNetX MNXR105923 Closed in the default model.

527. MAR05848
   arginine [cytosol] + methionine [extracellular] + Na+ [extracellular] => arginine [extracellular] + methionine [cytosol] + Na+ [cytosol]
   Genes: SLC7A6
   Evidence: PMID 14770309, 14770310
   MetaNetX MNXR105844 Closed in the default model.

528. MAR05928
   arginine [extracellular] + tryptophan [cytosol] => arginine [cytosol] + tryptophan [extracellular]
   Genes: SLC7A9 and SLC7A6 and SLC3A1
   Evidence: PMID 14770309, 14770310
   MetaNetX MNXR105924 Closed in the default model.

529. MAR05853
   arginine [cytosol] + Na+ [extracellular] + tryptophan [extracellular] => arginine [extracellular] + Na+ [cytosol] + tryptophan [cytosol]
   Genes: SLC7A6
   Evidence: PMID 14770309, 14770310
   MetaNetX MNXR105849 Closed in the default model.

530. MAR05929
   arginine [extracellular] + phenylalanine [cytosol] => arginine [cytosol] + phenylalanine [extracellular]
   Genes: SLC7A9 and SLC7A6 and SLC3A1
   Evidence: PMID 14770309, 14770310
   MetaNetX MNXR105925 Closed in the default model.

531. MAR05858
   arginine [cytosol] + Na+ [extracellular] + phenylalanine [extracellular] => arginine [extracellular] + Na+ [cytosol] + phenylalanine [cytosol]
   Genes: SLC7A6
   Evidence: PMID 14770309, 14770310
   MetaNetX MNXR105854 Closed in the default model.

532. MAR05930
   arginine [extracellular] + tyrosine [cytosol] => arginine [cytosol] + tyrosine [extracellular]
   Genes: SLC7A9 and SLC7A6 and SLC3A1
   Evidence: PMID 14770309, 14770310
   MetaNetX MNXR105926 Closed in the default model.

533. MAR05863
   arginine [cytosol] + Na+ [extracellular] + tyrosine [extracellular] => arginine [extracellular] + Na+ [cytosol] + tyrosine [cytosol]
   Genes: SLC7A6
   Evidence: PMID 14770309, 14770310
   MetaNetX MNXR105859 Closed in the default model.

534. MAR05931
   arginine [extracellular] + cysteine [cytosol] => arginine [cytosol] + cysteine [extracellular]
   Genes: SLC7A9 and SLC7A6 and SLC3A1
   Evidence: PMID 14770309, 14770310
   MetaNetX MNXR105927 Closed in the default model.

535. MAR05868
   arginine [cytosol] + cysteine [extracellular] + Na+ [extracellular] => arginine [extracellular] + cysteine [cytosol] + Na+ [cytosol]
   Genes: SLC7A6
   Evidence: PMID 14770309, 14770310
   MetaNetX MNXR105864 Closed in the default model.

536. MAR05932
   arginine [extracellular] + leucine [cytosol] => arginine [cytosol] + leucine [extracellular]
   Genes: SLC7A9 and SLC7A6 and SLC3A1
   Evidence: PMID 14770309, 14770310
   MetaNetX MNXR105928 Closed in the default model.

537. MAR05873
   arginine [cytosol] + leucine [extracellular] + Na+ [extracellular] => arginine [extracellular] + leucine [cytosol] + Na+ [cytosol]
   Genes: SLC7A6 or SLC7A7 or SLC3A2
   Evidence: PMID 14770309, 14770310
   MetaNetX MNXR105869

538. MAR05933
   arginine [extracellular] + proline [cytosol] => arginine [cytosol] + proline [extracellular]
   Genes: SLC7A9 and SLC7A6 and SLC3A1
   Evidence: PMID 14770309, 14770310
   MetaNetX MNXR105929 Closed in the default model.

539. MAR05878
   arginine [cytosol] + Na+ [extracellular] + proline [extracellular] => arginine [extracellular] + Na+ [cytosol] + proline [cytosol]
   Genes: SLC7A6
   Evidence: PMID 14770309, 14770310
   MetaNetX MNXR105874 Closed in the default model.

540. MAR05934
   arginine [extracellular] + asparagine [cytosol] => arginine [cytosol] + asparagine [extracellular]
   Genes: SLC7A9 and SLC7A6 and SLC3A1
   Evidence: PMID 14770309, 14770310
   MetaNetX MNXR105930 Closed in the default model.

541. MAR05883
   arginine [cytosol] + asparagine [extracellular] + Na+ [extracellular] => arginine [extracellular] + asparagine [cytosol] + Na+ [cytosol]
   Genes: SLC7A6
   Evidence: PMID 14770309, 14770310
   MetaNetX MNXR105879 Closed in the default model.

542. MAR05935
   arginine [extracellular] + valine [cytosol] => arginine [cytosol] + valine [extracellular]
   Genes: SLC7A9 and SLC7A6 and SLC3A1
   Evidence: PMID 14770309, 14770310
   MetaNetX MNXR105931 Closed in the default model.

543. MAR05888
   arginine [cytosol] + Na+ [extracellular] + valine [extracellular] => arginine [extracellular] + Na+ [cytosol] + valine [cytosol]
   Genes: SLC7A6
   Evidence: PMID 14770309, 14770310
   MetaNetX MNXR105884 Closed in the default model.

544. MAR05936
   arginine [extracellular] + threonine [cytosol] => arginine [cytosol] + threonine [extracellular]
   Genes: SLC7A9 and SLC7A6 and SLC3A1
   Evidence: PMID 14770309, 14770310
   MetaNetX MNXR105932 Closed in the default model.

545. MAR05893
   arginine [cytosol] + Na+ [extracellular] + threonine [extracellular] => arginine [extracellular] + Na+ [cytosol] + threonine [cytosol]
   Genes: SLC7A6
   Evidence: PMID 14770309, 14770310
   MetaNetX MNXR105889 Closed in the default model.

546. MAR05937
   arginine [extracellular] + homoserine [cytosol] => arginine [cytosol] + homoserine [extracellular]
   Genes: SLC7A9 and SLC7A6 and SLC3A1
   Evidence: PMID 14770309, 14770310
   MetaNetX MNXR105933 Closed in the default model.

547. MAR05898
   arginine [cytosol] + homoserine [extracellular] + Na+ [extracellular] => arginine [extracellular] + homoserine [cytosol] + Na+ [cytosol]
   Genes: SLC7A6
   Evidence: PMID 14770309, 14770310
   MetaNetX MNXR105894 Closed in the default model.

548. MAR05938
   arginine [extracellular] + isoleucine [cytosol] => arginine [cytosol] + isoleucine [extracellular]
   Genes: SLC7A9 and SLC7A6 and SLC3A1
   Evidence: PMID 14770309, 14770310
   MetaNetX MNXR105934 Closed in the default model.

549. MAR05903
   arginine [cytosol] + isoleucine [extracellular] + Na+ [extracellular] => arginine [extracellular] + isoleucine [cytosol] + Na+ [cytosol]
   Genes: SLC7A6
   Evidence: PMID 14770309, 14770310
   MetaNetX MNXR105899 Closed in the default model.

550. MAR08629
   arginine [extracellular] + Na+ [extracellular] => arginine [cytosol] + Na+ [cytosol]
   Genes: SLC6A14
   MetaNetX MNXR95955 Closed in the default model.

551. MAR06299
   arginine [cytosol] + lysine [mitochondria] + H+ [inner mitochondria] => arginine [mitochondria] + H+ [mitochondria] + lysine [cytosol]
   Genes: SLC25A2
   Evidence: PMID 14598172
   MetaNetX MNXR106275 Closed in the default model.

552. MAR06300
   arginine [mitochondria] + lysine [cytosol] + H+ [inner mitochondria] => arginine [cytosol] + H+ [mitochondria] + lysine [mitochondria]
   Genes: SLC25A2
   Evidence: PMID 14598172
   MetaNetX MNXR106279 Closed in the default model.

553. MAR06308
   arginine [cytosol] + ornithine [mitochondria] + H+ [inner mitochondria] => arginine [mitochondria] + H+ [mitochondria] + ornithine [cytosol]
   Genes: SLC25A15 or SLC25A2
   Evidence: PMID 14598172
   MetaNetX MNXR106283 Closed in the default model.

554. MAR06307
   arginine [mitochondria] + ornithine [cytosol] + H+ [inner mitochondria] => arginine [cytosol] + H+ [mitochondria] + ornithine [mitochondria]
   Genes: SLC25A15 or SLC25A2
   Evidence: PMID 14598172
   MetaNetX MNXR106280 Closed in the default model.

555. MAR06310
   arginine [cytosol] + histidine [mitochondria] + H+ [inner mitochondria] => arginine [mitochondria] + H+ [mitochondria] + histidine [cytosol]
   Genes: SLC25A2
   Evidence: PMID 14598172
   MetaNetX MNXR106286 Closed in the default model.

556. MAR06309
   arginine [mitochondria] + H+ [cytosol] + histidine [cytosol] => arginine [cytosol] + H+ [mitochondria] + histidine [mitochondria]
   Genes: SLC25A2
   Evidence: PMID 14598172
   MetaNetX MNXR100651 Closed in the default model.

557. MAR06312
   arginine [cytosol] + citrulline [mitochondria] + H+ [inner mitochondria] => arginine [mitochondria] + citrulline [cytosol] + H+ [mitochondria]
   Genes: SLC25A2
   Evidence: PMID 14598172
   MetaNetX MNXR106290 Closed in the default model.

558. MAR06311
   arginine [mitochondria] + citrulline [cytosol] + H+ [cytosol] => arginine [cytosol] + citrulline [mitochondria] + H+ [mitochondria]
   Genes: SLC25A2
   Evidence: PMID 14598172
   MetaNetX MNXR106281 Closed in the default model.

559. MAR06323
   arginine [cytosol] + H+ [inner mitochondria] => arginine [mitochondria] + H+ [mitochondria]
   Genes: SLC25A15 or SLC25A2
   Evidence: PMID 14598172, 18406340
   MetaNetX MNXR95954 Closed in the default model.

560. MAR06324
   arginine [mitochondria] + H+ [cytosol] => arginine [cytosol] + H+ [mitochondria]
   Genes: SLC25A15 or SLC25A2
   Evidence: PMID 14598172, 8132483
   MetaNetX MNXR95954 Closed in the default model.

561. Arginine Mitochondrial Transport via Ornithine Carrier, EC 4.3.2.1
   arginine [cytosol] + H+ [mitochondria] => arginine [mitochondria] + H+ [cytosol]
   Genes: SLC25A15 or SLC25A2
   Evidence: PMID 14598172
   MetaNetX MNXR95954 Closed in the default model.

562. Transport of Glutamine by Y+Lat1 Or Y+Lat2 with Symporter of H
   arginine [cytosol] + glutamine [extracellular] + H+ [extracellular] => arginine [extracellular] + glutamine [cytosol] + H+ [cytosol]
   Genes: (SLC7A6 and SLC3A2) or (SLC7A7 and SLC3A2)
   Evidence: PMID 11546643, 18195088
   MetaNetX MNXR100264 Closed in the default model.

563. MAR09592
   arginine [extracellular] + chloride [extracellular] + 2 Na+ [extracellular] => arginine [cytosol] + chloride [cytosol] + 2 Na+ [cytosol]
   Genes: SLC6A9 or SLC6A14 Closed in the default model.

564. Transport of L-Histidine by Y+Lat1 Or Y+Lat2 Transporters
   arginine [cytosol] + histidine [extracellular] + Na+ [extracellular] => arginine [extracellular] + histidine [cytosol] + Na+ [cytosol]
   Genes: (SLC7A6 and SLC3A2) or (SLC7A7 and SLC3A2)
   Evidence: PMID 11546643, 18195088
   MetaNetX MNXR100650 Closed in the default model.

565. Arginine Transport by B0At3
   arginine [extracellular] + chloride [extracellular] + Na+ [extracellular] => arginine [cytosol] + chloride [cytosol] + Na+ [cytosol]
   Genes: CLTRN and SLC6A18 Closed in the default model.

566. Transport of Histidine by Y+Lat1 Or Y+Lat2 with Symporter of H
   arginine [cytosol] + H+ [extracellular] + histidine [extracellular] => arginine [extracellular] + H+ [cytosol] + histidine [cytosol]
   Genes: (SLC7A6 and SLC3A2) or (SLC7A7 and SLC3A2)
   Evidence: PMID 11546643, 18195088
   MetaNetX MNXR100651 Closed in the default model.

567. Putrescine Export via Putrescine/Arginine Exchanger, EC 3.6.3.44
   arginine [extracellular] + putrescine [cytosol] => arginine [cytosol] + putrescine [extracellular]
   Genes: SLC7A7 and SLC3A2 Closed in the default model.

568. Transport of Leucine by Y+Lat1 Or Y+Lat2 with Symporter of H
   arginine [cytosol] + H+ [extracellular] + leucine [extracellular] => arginine [extracellular] + H+ [cytosol] + leucine [cytosol]
   Genes: (SLC7A6 and SLC3A2) or (SLC7A7 and SLC3A2)
   Evidence: PMID 11546643, 18195088
   MetaNetX MNXR101059 Closed in the default model.

569. Transport by Y+Lat-2 into Extracellular Space
   arginine [extracellular] + N1-acetylspermidine [cytosol] => arginine [cytosol] + N1-acetylspermidine [extracellular]
   Genes: SLC7A6 and SLC3A2
   Evidence: PMID 18660501

570. Transport of Methionine by Y+Lat1 Or Y+Lat2 with Symporter of H
   arginine [cytosol] + H+ [extracellular] + methionine [extracellular] => arginine [extracellular] + H+ [cytosol] + methionine [cytosol]
   Genes: (SLC7A6 and SLC3A2) or (SLC7A7 and SLC3A2)
   Evidence: PMID 11546643, 18195088
   MetaNetX MNXR101494 Closed in the default model.

571. MAR05073
   methionine [cytosol] => methionine [extracellular]
   Genes: (SLC7A8 and SLC3A2) or SLC7A2 or SLC7A5 or SLC36A1 or SLC7A1 or SLC43A1 or SLC7A7 or SLC7A3 or SLC43A2
   Evidence: PMID 12930836, 16288981, 911815, 10049700, 10574970, 11389679, 11557028, 11564694, 12824232, 14574404
   MetaNetX MNXR101493 Closed in the default model.

572. MAR05324
   methionine [extracellular] + Na+ [extracellular] => methionine [cytosol] + Na+ [cytosol]
   Genes: SLC6A15 or SLC38A1 or SLC38A2 or SLC38A4 or SLC6A19 or SLC22A5 or SLC6A14
   Evidence: PMID 12845534
   MetaNetX MNXR101492 Closed in the default model.

573. MAR05461
   glycine [cytosol] + methionine [extracellular] <=> glycine [extracellular] + methionine [cytosol]
   Genes: SLC7A5
   Evidence: PMID 14770309, 14770310
   MetaNetX MNXR105506

574. MAR05076
   glycine [extracellular] => glycine [cytosol]
   Genes: (SLC7A8 and SLC3A2) or SLC7A2 or SLC7A5 or SLC36A1 or SLC7A10 or SLC7A1 or SLC43A1 or SLC7A7 or SLC6A18 or SLC7A3 or SLC43A2
   Evidence: PMID 12930836, 16288981, 911815, 10049700, 10574970, 11389679, 11557028, 11564694, 12824232, 14574404
   MetaNetX MNXR100368 Closed in the default model.

575. MAR05459
   glutamine [cytosol] + glycine [extracellular] <=> glutamine [extracellular] + glycine [cytosol]
   Genes: SLC7A5
   Evidence: PMID 14770309, 14770310
   MetaNetX MNXR105505

576. MAR05308
   glutamine [extracellular] + Na+ [extracellular] => glutamine [cytosol] + Na+ [cytosol]
   Genes: SLC6A15 or SLC1A5 or SLC38A1 or SLC38A2 or SLC38A4 or SLC6A19 or SLC6A14
   Evidence: PMID 12845534, 10823827, 11452978, 15632147
   MetaNetX MNXR100261 Closed in the default model.

577. MAR05078
   glutamine [cytosol] => glutamine [extracellular]
   Genes: (SLC7A8 and SLC3A2) or SLC7A2 or SLC7A5 or SLC36A1 or SLC7A1 or SLC43A1 or SLC7A7 or SLC7A3 or SLC43A2
   Evidence: PMID 12930836, 16288981, 911815, 10049700, 10574970, 11389679, 11557028, 11564694, 12824232, 14574404
   MetaNetX MNXR100259 Closed in the default model.

578. MAR05310
   glutamine [extracellular] + H+ [cytosol] + 2 Na+ [extracellular] => glutamine [cytosol] + H+ [extracellular] + 2 Na+ [cytosol]
   Genes: SLC38A5 or SLC38A3
   MetaNetX MNXR100263 Closed in the default model.

579. MAR05487
   glutamine [cytosol] + serine [extracellular] <=> glutamine [extracellular] + serine [cytosol]
   Genes: SLC7A5 or SLC7A10 or SLC3A2
   Evidence: PMID 14770309, 14770310
   MetaNetX MNXR104341

580. MAR05488
   glutamine [cytosol] + methionine [extracellular] <=> glutamine [extracellular] + methionine [cytosol]
   Genes: SLC7A5
   Evidence: PMID 14770309, 14770310
   MetaNetX MNXR105529

581. MAR05489
   glutamine [cytosol] + tryptophan [extracellular] <=> glutamine [extracellular] + tryptophan [cytosol]
   Genes: SLC7A5
   Evidence: PMID 14770309, 14770310
   MetaNetX MNXR105530

582. MAR05490
   glutamine [cytosol] + phenylalanine [extracellular] <=> glutamine [extracellular] + phenylalanine [cytosol]
   Genes: SLC7A5
   Evidence: PMID 14770309, 14770310
   MetaNetX MNXR105531

583. MAR05491
   glutamine [cytosol] + tyrosine [extracellular] <=> glutamine [extracellular] + tyrosine [cytosol]
   Genes: SLC7A5
   Evidence: PMID 14770309, 14770310
   MetaNetX MNXR105532

584. MAR05492
   cysteine [cytosol] + glutamine [extracellular] <=> cysteine [extracellular] + glutamine [cytosol]
   Genes: (SLC7A10 and SLC3A2) or (SLC7A5 and SLC3A2)
   Evidence: PMID 14770309, 14770310
   MetaNetX MNXR97000

585. MAR05084
   cysteine [extracellular] => cysteine [cytosol]
   Genes: (SLC7A8 and SLC3A2) or SLC7A2 or SLC7A5 or SLC36A1 or SLC7A10 or SLC7A1 or SLC43A1 or SLC7A7 or SLC7A3 or SLC43A2
   Evidence: PMID 12930836, 16288981, 911815, 10049700, 10574970, 11389679, 11557028, 11564694, 12824232, 14574404
   MetaNetX MNXR97029 Closed in the default model.

586. MAR05465
   cysteine [cytosol] + glycine [extracellular] <=> cysteine [extracellular] + glycine [cytosol]
   Genes: (SLC7A8 and SLC3A2) or SLC7A5
   Evidence: PMID 14770309, 14770310
   MetaNetX MNXR97001

587. MAR05504
   cysteine [cytosol] + serine [extracellular] <=> cysteine [extracellular] + serine [cytosol]
   Genes: SLC7A5
   Evidence: PMID 14770309, 14770310
   MetaNetX MNXR105543

588. MAR05515
   cysteine [cytosol] + methionine [extracellular] <=> cysteine [extracellular] + methionine [cytosol]
   Genes: SLC7A5
   Evidence: PMID 14770309, 14770310
   MetaNetX MNXR105554

589. MAR05525
   cysteine [cytosol] + tryptophan [extracellular] <=> cysteine [extracellular] + tryptophan [cytosol]
   Genes: SLC7A5
   Evidence: PMID 14770309, 14770310
   MetaNetX MNXR105563

590. MAR05534
   cysteine [cytosol] + phenylalanine [extracellular] <=> cysteine [extracellular] + phenylalanine [cytosol]
   Genes: SLC7A5 or ABCA1
   Evidence: PMID 14770309, 14770310
   MetaNetX MNXR97006

591. MAR05542
   cysteine [cytosol] + tyrosine [extracellular] <=> cysteine [extracellular] + tyrosine [cytosol]
   Genes: SLC7A5
   Evidence: PMID 14770309, 14770310
   MetaNetX MNXR105573

592. MAR05550
   cysteine [extracellular] + leucine [cytosol] => cysteine [cytosol] + leucine [extracellular]
   Genes: SLC7A9 and SLC3A1
   Evidence: PMID 14770309, 14770310
   MetaNetX MNXR105581 Closed in the default model.

593. MAR05551
   cysteine [cytosol] + proline [extracellular] <=> cysteine [extracellular] + proline [cytosol]
   Genes: SLC7A5
   Evidence: PMID 14770309, 14770310
   MetaNetX MNXR105582

594. MAR05552
   asparagine [cytosol] + cysteine [extracellular] <=> asparagine [extracellular] + cysteine [cytosol]
   Genes: SLC7A5
   Evidence: PMID 14770309, 14770310
   MetaNetX MNXR105583

595. MAR05088
   asparagine [extracellular] => asparagine [cytosol]
   Genes: (SLC7A8 and SLC3A2) or SLC7A2 or SLC7A5 or SLC36A1 or SLC7A1 or SLC43A1 or SLC7A7 or SLC7A3 or SLC43A2
   Evidence: PMID 12930836, 16288981, 911815, 10049700, 10574970, 11389679, 11557028, 11564694, 12824232, 14574404
   MetaNetX MNXR96069 Closed in the default model.

596. MAR05468
   asparagine [cytosol] + glycine [extracellular] <=> asparagine [extracellular] + glycine [cytosol]
   Genes: SLC7A5
   Evidence: PMID 14770309, 14770310
   MetaNetX MNXR105512

597. MAR05311
   asparagine [extracellular] + Na+ [extracellular] => asparagine [cytosol] + Na+ [cytosol]
   Genes: SLC6A15 or SLC38A1 or SLC38A2 or SLC38A4 or SLC6A14
   Evidence: PMID 12845534, 10823827, 11452978, 15632147
   MetaNetX MNXR96057 Closed in the default model.

598. MAR05495
   asparagine [cytosol] + glutamine [extracellular] <=> asparagine [extracellular] + glutamine [cytosol]
   Genes: SLC7A5
   Evidence: PMID 14770309, 14770310
   MetaNetX MNXR105535

599. MAR05313
   asparagine [extracellular] + H+ [cytosol] + 2 Na+ [extracellular] => asparagine [cytosol] + H+ [extracellular] + 2 Na+ [cytosol]
   Genes: SLC38A5 or SLC38A3
   MetaNetX MNXR96068 Closed in the default model.

600. MAR05507
   asparagine [cytosol] + serine [extracellular] <=> asparagine [extracellular] + serine [cytosol]
   Genes: SLC7A5
   Evidence: PMID 14770309, 14770310
   MetaNetX MNXR105546

601. MAR05518
   asparagine [cytosol] + methionine [extracellular] <=> asparagine [extracellular] + methionine [cytosol]
   Genes: SLC7A5
   Evidence: PMID 14770309, 14770310
   MetaNetX MNXR105556

602. MAR05528
   asparagine [cytosol] + tryptophan [extracellular] <=> asparagine [extracellular] + tryptophan [cytosol]
   Genes: SLC7A5 or ABCA1
   Evidence: PMID 14770309, 14770310
   MetaNetX MNXR105566

603. MAR05537
   asparagine [cytosol] + phenylalanine [extracellular] <=> asparagine [extracellular] + phenylalanine [cytosol]
   Genes: SLC7A5 or ABCA1
   Evidence: PMID 14770309, 14770310
   MetaNetX MNXR96058

604. MAR05545
   asparagine [cytosol] + tyrosine [extracellular] <=> asparagine [extracellular] + tyrosine [cytosol]
   Genes: SLC7A5
   Evidence: PMID 14770309, 14770310
   MetaNetX MNXR105576

605. MAR05558
   asparagine [cytosol] + leucine [extracellular] <=> asparagine [extracellular] + leucine [cytosol]
   Genes: SLC7A5
   Evidence: PMID 14770309, 14770310
   MetaNetX MNXR105589

606. MAR05563
   asparagine [cytosol] + proline [extracellular] <=> asparagine [extracellular] + proline [cytosol]
   Genes: SLC7A5
   Evidence: PMID 14770309, 14770310
   MetaNetX MNXR105592

607. MAR05568
   asparagine [cytosol] + valine [extracellular] <=> asparagine [extracellular] + valine [cytosol]
   Genes: SLC7A5
   Evidence: PMID 14770309, 14770310
   MetaNetX MNXR105597

608. MAR05569
   asparagine [cytosol] + threonine [extracellular] <=> asparagine [extracellular] + threonine [cytosol]
   Genes: SLC7A5
   Evidence: PMID 14770309, 14770310
   MetaNetX MNXR105598

609. MAR05570
   asparagine [cytosol] + homoserine [extracellular] <=> asparagine [extracellular] + homoserine [cytosol]
   Genes: SLC7A5
   Evidence: PMID 14770309, 14770310
   MetaNetX MNXR105599

610. MAR05571
   asparagine [cytosol] + isoleucine [extracellular] <=> asparagine [extracellular] + isoleucine [cytosol]
   Genes: SLC7A5
   Evidence: PMID 14770309, 14770310
   MetaNetX MNXR105600

611. MAR05752
   asparagine [extracellular] + glycine [cytosol] + Na+ [extracellular] => asparagine [cytosol] + glycine [extracellular] + Na+ [cytosol]
   Genes: SLC7A6
   Evidence: PMID 14770309, 14770310
   MetaNetX MNXR105759 Closed in the default model.

612. MAR05597
   asparagine [cytosol] + glycine [extracellular] + Na+ [extracellular] => asparagine [extracellular] + glycine [cytosol] + Na+ [cytosol]
   Genes: SLC7A6 or SLC7A5
   Evidence: PMID 14770309, 14770310
   MetaNetX MNXR105624

613. MAR05754
   asparagine [extracellular] + glutamine [cytosol] + Na+ [extracellular] => asparagine [cytosol] + glutamine [extracellular] + Na+ [cytosol]
   Genes: SLC7A6 or SLC1A5
   Evidence: PMID 14770309, 14770310
   MetaNetX MNXR96055

614. MAR05627
   asparagine [cytosol] + glutamine [extracellular] + Na+ [extracellular] => asparagine [extracellular] + glutamine [cytosol] + Na+ [cytosol]
   Genes: SLC7A6 or SLC1A5
   Evidence: PMID 14770309, 14770310
   MetaNetX MNXR100247

615. MAR05755
   asparagine [extracellular] + Na+ [extracellular] + serine [cytosol] => asparagine [cytosol] + Na+ [cytosol] + serine [extracellular]
   Genes: SLC7A6 or SLC1A5
   Evidence: PMID 14770309, 14770310
   MetaNetX MNXR96061

616. MAR05642
   asparagine [cytosol] + Na+ [extracellular] + serine [extracellular] => asparagine [extracellular] + Na+ [cytosol] + serine [cytosol]
   Genes: SLC7A6 or SLC1A5
   Evidence: PMID 14770309, 14770310
   MetaNetX MNXR104331

617. MAR05756
   asparagine [extracellular] + methionine [cytosol] + Na+ [extracellular] => asparagine [cytosol] + methionine [extracellular] + Na+ [cytosol]
   Genes: SLC7A6
   Evidence: PMID 14770309, 14770310
   MetaNetX MNXR105760 Closed in the default model.

618. MAR05657
   asparagine [cytosol] + methionine [extracellular] + Na+ [extracellular] => asparagine [extracellular] + methionine [cytosol] + Na+ [cytosol]
   Genes: SLC7A6 or SLC7A5
   Evidence: PMID 14770309, 14770310
   MetaNetX MNXR105669

619. MAR05757
   asparagine [extracellular] + Na+ [extracellular] + tryptophan [cytosol] => asparagine [cytosol] + Na+ [cytosol] + tryptophan [extracellular]
   Genes: SLC7A6
   Evidence: PMID 14770309, 14770310
   MetaNetX MNXR105761 Closed in the default model.

620. MAR05672
   asparagine [cytosol] + Na+ [extracellular] + tryptophan [extracellular] => asparagine [extracellular] + Na+ [cytosol] + tryptophan [cytosol]
   Genes: SLC7A6 or SLC7A5
   Evidence: PMID 14770309, 14770310
   MetaNetX MNXR105684

621. MAR05758
   asparagine [extracellular] + Na+ [extracellular] + phenylalanine [cytosol] => asparagine [cytosol] + Na+ [cytosol] + phenylalanine [extracellular]
   Genes: SLC7A6
   Evidence: PMID 14770309, 14770310
   MetaNetX MNXR105762 Closed in the default model.

622. MAR05687
   asparagine [cytosol] + Na+ [extracellular] + phenylalanine [extracellular] => asparagine [extracellular] + Na+ [cytosol] + phenylalanine [cytosol]
   Genes: SLC7A6
   Evidence: PMID 14770309, 14770310
   MetaNetX MNXR105699 Closed in the default model.

623. MAR05759
   asparagine [extracellular] + Na+ [extracellular] + tyrosine [cytosol] => asparagine [cytosol] + Na+ [cytosol] + tyrosine [extracellular]
   Genes: SLC7A6
   Evidence: PMID 14770309, 14770310
   MetaNetX MNXR105763 Closed in the default model.

624. MAR05702
   asparagine [cytosol] + Na+ [extracellular] + tyrosine [extracellular] => asparagine [extracellular] + Na+ [cytosol] + tyrosine [cytosol]
   Genes: SLC7A6
   Evidence: PMID 14770309, 14770310
   MetaNetX MNXR105714 Closed in the default model.

625. MAR05760
   asparagine [extracellular] + cysteine [cytosol] + Na+ [extracellular] => asparagine [cytosol] + cysteine [extracellular] + Na+ [cytosol]
   Genes: SLC7A6 or SLC1A5
   Evidence: PMID 14770309, 14770310
   MetaNetX MNXR96054